One subsystem of Model Exported from COBRA Toolbox (hongzhonglu/yeast_GEM_multi_omics_analysis), a genome-scale metabolic model of Saccharomyces cerevisiae S288C: 13 reactions.

1. H2O transport, cytoplasm-vacuolar membrane
   H2O (s_0803) <-> H2O (s_2976)  (cytoplasm)

2. H+ transport, cytoplasm-vacuolar membrane
   H+ (s_0794) <-> H+ (s_3164)  (cytoplasm)

3. ATP transport, cytoplasm-vacuolar membrane
   ATP (s_0434) <-> ATP (s_3341)  (cytoplasm)

4. ADP transport, cytoplasm-vacuolar membrane
   ADP (s_0394) <-> ADP (s_3342)  (cytoplasm)

5. carbon dioxide transport, cytoplasm-vacuolar membrane
   CO2 (s_0456) <-> CO2 (s_3165)  (cytoplasm)

6. 1-phosphatidyl-1D-myo-inositol 3,5-bisphosphate (1-16:0, 2-16:1) transport, vacuolar membrane-cytoplasm
   1-phosphatidyl-1D-myo-inositol 3,5-bisphosphate (1-16:0, 2-16:1) (s_3416) <-> 1-phosphatidyl-1D-myo-inositol 3,5-bisphosphate (1-16:0, 2-16:1) (s_3600)  (cytoplasm)

7. 1-phosphatidyl-1D-myo-inositol 3,5-bisphosphate (1-16:1, 2-16:1) transport, vacuolar membrane-cytoplasm
   1-phosphatidyl-1D-myo-inositol 3,5-bisphosphate (1-16:1, 2-16:1) (s_3417) <-> 1-phosphatidyl-1D-myo-inositol 3,5-bisphosphate (1-16:1, 2-16:1) (s_3601)  (cytoplasm)

8. 1-phosphatidyl-1D-myo-inositol 3,5-bisphosphate (1-18:0, 2-16:1) transport, vacuolar membrane-cytoplasm
   1-phosphatidyl-1D-myo-inositol 3,5-bisphosphate (1-18:0, 2-16:1) (s_3418) <-> 1-phosphatidyl-1D-myo-inositol 3,5-bisphosphate (1-18:0, 2-16:1) (s_3602)  (cytoplasm)

9. 1-phosphatidyl-1D-myo-inositol 3,5-bisphosphate (1-18:1, 2-16:1) transport, vacuolar membrane-cytoplasm
   1-phosphatidyl-1D-myo-inositol 3,5-bisphosphate (1-18:1, 2-16:1) (s_3419) <-> 1-phosphatidyl-1D-myo-inositol 3,5-bisphosphate (1-18:1, 2-16:1) (s_3603)  (cytoplasm)

10. 1-phosphatidyl-1D-myo-inositol 3,5-bisphosphate (1-16:0, 2-18:1) transport, vacuolar membrane-cytoplasm
   1-phosphatidyl-1D-myo-inositol 3,5-bisphosphate (1-16:0, 2-18:1) (s_3420) <-> 1-phosphatidyl-1D-myo-inositol 3,5-bisphosphate (1-16:0, 2-18:1) (s_3604)  (cytoplasm)

11. 1-phosphatidyl-1D-myo-inositol 3,5-bisphosphate (1-16:1, 2-18:1) transport, vacuolar membrane-cytoplasm
   1-phosphatidyl-1D-myo-inositol 3,5-bisphosphate (1-16:1, 2-18:1) (s_3421) <-> 1-phosphatidyl-1D-myo-inositol 3,5-bisphosphate (1-16:1, 2-18:1) (s_3605)  (cytoplasm)

12. 1-phosphatidyl-1D-myo-inositol 3,5-bisphosphate (1-18:0, 2-18:1) transport, vacuolar membrane-cytoplasm
   1-phosphatidyl-1D-myo-inositol 3,5-bisphosphate (1-18:0, 2-18:1) (s_3422) <-> 1-phosphatidyl-1D-myo-inositol 3,5-bisphosphate (1-18:0, 2-18:1) (s_3606)  (cytoplasm)

13. 1-phosphatidyl-1D-myo-inositol 3,5-bisphosphate (1-18:1, 2-18:1) transport, vacuolar membrane-cytoplasm
   1-phosphatidyl-1D-myo-inositol 3,5-bisphosphate (1-18:1, 2-18:1) (s_3423) <-> 1-phosphatidyl-1D-myo-inositol 3,5-bisphosphate (1-18:1, 2-18:1) (s_3607)  (cytoplasm)

Subsystem: Transport [c, vm]